Organism: Bos taurus
Category: Metabolic
Propagated by homology from PW039926

Description
A triglyceride (TG, triacylglycerol, TAG, or triacylglyceride) is an ester derived from glycerol and three fatty acids. Triglycerides are the main constituents of body fat in humans and other animals, as well as vegetable fat. They are also present in the blood to enable the bidirectional transference of adipose fat and blood glucose from the liver, and are a major component of human skin oils. (Wikipedia) De novo biosynthesis of triglycerides is also known as the phosphatidic acid pathway, and it is mainly associated with the liver and adipose tissue. All membrane-localized enzymes are coloured dark green in the image. First, dihydroxyacetone phosphate (or glycerone phosphate) from glycolysis is used by the cytosolic enzyme glycerol-3-phosphate dehydrogenase [NAD(+)] to synthesize sn-glycerol 3-phosphate. Second, the mitochondrial outer membrane enzyme glycerol-3-phosphate acyltransferase esterifies an acyl-group to the sn-1 position of sn-glycerol 3-phosphate to form 1-acyl-sn-glycerol 3-phosphate (lysophosphatidic acid or LPA). The next three steps are localized to the endoplasmic reticulum membrane. The enzyme 1-acyl-sn-glycerol-3-phosphate acyltransferase converts LPA into phosphatidic acid (1,2-diacyl-sn-glycerol 3-phosphate) by esterifying an acyl-group to the sn-2 position of the glycerol backbone. Next, magnesium-dependent phosphatidate phosphatase catalyzes the conversion of phosphatidic acid into diacylglycerol. Last, the enzyme diacylglycerol O-acyltransferase synthesizes triacylglycerol from diacylglycerol and a fatty acyl-CoA.

Metabolites
Anteisopentacosanoyl-CoA; Coenzyme A; DG(a-25:0/20:0/0:0); Dihydroxyacetone phosphate; Eicosanoyl-CoA; Glycerol 3-phosphate; Hydrogen Ion; Isoheneicosanoyl-CoA; LysoPA(a-25:0/0:0); NAD; NADH; PA(a-25:0/20:0); Phosphate; TG(a-25:0/20:0/i-21:0); Water

Pathway: De Novo Triacylglycerol Biosynthesis TG(a-25:0/20:0/i-21:0) (PW164838)